Cardiolipin Biosynthesis CL(16:0/18:1(9Z)/18:1(11Z)/22:6(4Z,7Z,10Z,13Z,16Z,19Z)) (SMP0068677, PW069690)

Organism: Mus musculus
Category: Metabolite Pathway / Metabolic
Propagated by homology from SMP0027228

Summary:
Cardiolipin (CL) is an important component of the inner mitochondrial membrane where it constitutes about 20% of the total lipid composition. It is essential for the optimal function of numerous enzymes that are involved in mitochondrial energy metabolism (Wikipedia). Cardiolipin biosynthesis occurs mainly in the mitochondria, but there also exists an alternative synthesis route for CDP-diacylglycerol that takes place in the endoplasmic reticulum. This second route may supplement this pathway. All membrane-localized enzymes are coloured dark green in the image. First, dihydroxyacetone phosphate (or glycerone phosphate) from glycolysis is used by the cytosolic enzyme glycerol-3-phosphate dehydrogenase [NAD(+)] to synthesize sn-glycerol 3-phosphate. Second, the mitochondrial outer membrane enzyme glycerol-3-phosphate acyltransferase esterifies an acyl-group to the sn-1 position of sn-glycerol 3-phosphate to form 1-acyl-sn-glycerol 3-phosphate (lysophosphatidic acid or LPA). Third, the enzyme 1-acyl-sn-glycerol-3-phosphate acyltransferase converts LPA into phosphatidic acid (PA or 1,2-diacyl-sn-glycerol 3-phosphate) by esterifying an acyl-group to the sn-2 position of the glycerol backbone. PA is then transferred to the inner mitochondrial membrane to continue cardiolipin synthesis. Fourth, magnesium-dependent phosphatidate cytidylyltransferase catalyzes the conversion of PA into CDP-diacylglycerol. Fifth, CDP-diacylglycerol--glycerol-3-phosphate 3-phosphatidyltransferase synthesizes phosphatidylglycerophosphate (PGP). Sixth, phosphatidylglycerophosphatase and protein-tyrosine phosphatase dephosphorylates PGP to form phosphatidylglycerol (PG). Last, cardiolipin synthase catalyzes the synthesis of cardiolipin by transferring a phosphatidyl group from a second CDP-diacylglycerol to PG. It requires a divalent metal cation cofactor.

Reactions:
1. NADH + Dihydroxyacetone phosphate + Hydrogen Ion => NAD + Glycerol 3-phosphate; enzyme: Glycerol-3-phosphate dehydrogenase [NAD(+)], cytoplasmic (Gpd1)
2. Palmityl-CoA + Glycerol 3-phosphate => Coenzyme A + LPA(16:0/0:0); enzyme: Glycerol-3-phosphate acyltransferase 1, mitochondrial (Gpam)
3. Oleoyl-CoA + LPA(16:0/0:0) => Coenzyme A + PA(16:0/18:1(9Z)); enzyme: 1-acyl-sn-glycerol-3-phosphate acyltransferase epsilon (Agpat5)
4. Transport: PA(16:0/18:1(9Z)) [Mitochondrial Outer Membrane] => PA(16:0/18:1(9Z)) [Mitochondrial Inner Membrane]
5. PA(16:0/18:1(9Z)) + Cytidine triphosphate => CDP-DG(16:0/18:1(9Z)) + Pyrophosphate; enzyme: Phosphatidate cytidylyltransferase 2 (Cds2); EC 2.7.7.41
6. CDP-DG(16:0/18:1(9Z)) + Glycerol 3-phosphate => Cytidine monophosphate + PGP(16:0/18:1(9Z)); enzyme: CDP-diacylglycerol--glycerol-3-phosphate 3-phosphatidyltransferase, mitochondrial (Pgs1); EC 2.7.8.5
7. Water + PGP(16:0/18:1(9Z)) => PG(16:0/18:1(9Z)) + Phosphate; enzyme: Phosphatidylglycerophosphatase and protein-tyrosine phosphatase 1 (Ptpmt1)
8. CDP-DG(18:1(11Z)/22:6(4Z,7Z,10Z,13Z,16Z,19Z)) + PG(16:0/18:1(9Z)) => Cytidine monophosphate + CL(16:0/18:1(9Z)/18:1(11Z)/22:6(4Z,7Z,10Z,13Z,16Z,19Z)); enzyme: Cardiolipin synthase (CMP-forming) (Crls1)

Linked pathways:
Glycolysis via Dihydroxyacetone phosphate

Proteins:
Glycerol-3-phosphate acyltransferase 1, mitochondrial (Gpam, Q61586); Phosphatidylglycerophosphatase and protein-tyrosine phosphatase 1 (Ptpmt1, Q66GT5); CDP-diacylglycerol--glycerol-3-phosphate 3-phosphatidyltransferase, mitochondrial (Pgs1, Q8BHF7); Phosphatidate cytidylyltransferase 2 (Cds2, Q99L43); 1-acyl-sn-glycerol-3-phosphate acyltransferase epsilon (Agpat5, Q9D1E8); Cardiolipin synthase (CMP-forming) (Crls1, Q80ZM8); Glycerol-3-phosphate dehydrogenase [NAD(+)], cytoplasmic (Gpd1, P13707)

Metabolites:
CDP-DG(16:0/18:1(9Z)); CDP-DG(18:1(11Z)/22:6(4Z,7Z,10Z,13Z,16Z,19Z)); CL(16:0/18:1(9Z)/18:1(11Z)/22:6(4Z,7Z,10Z,13Z,16Z,19Z)); Coenzyme A; Cytidine monophosphate; Cytidine triphosphate; Dihydroxyacetone phosphate; Glycerol 3-phosphate; Hydrogen Ion; LPA(16:0/0:0); NAD; NADH; Oleoyl-CoA; PA(16:0/18:1(9Z)); PG(16:0/18:1(9Z)); PGP(16:0/18:1(9Z)); Palmityl-CoA; Phosphate; Pyrophosphate; Water

References:
PMID 22409430